Starch and sucrose metabolism in Staphylococcus aureus M0695
Subsystem of AGORA2 Staphylococcus aureus M0695, a genome-scale metabolic model of Staphylococcus aureus M0695, version 2.01. It holds 5 reactions and 3 genes.

- Water + Sucrose 6-phosphate -> D-Fructose + D-Glucose 6-phosphate in the cytosol. beta-fructofuranosidase (EC 3.2.1.26), no gene assigned.
- Water + Maltose -> 2 D-glucose in the cytosol. Alpha-Glucosidase (EC 3.2.1.20), encoded by B461_RS15120.
- Water + Maltose 6-phosphate -> D-Glucose 6-phosphate + D-glucose in the cytosol. maltose-6-phosphate hydrolase (EC 3.2.1.122), no gene assigned.
- Acetyl-CoA + Maltose <-> Acetyl-maltose + Coenzyme A in the cytosol. maltose O-acetyltransferase (EC 2.3.1.79), encoded by B461_RS08465.
- Water + alpha,alpha-Trehalose 6-phosphate -> D-Glucose 6-phosphate + D-glucose in the cytosol. trehalose-6-phosphate hydrolase (EC 3.2.1.93), encoded by B461_RS10265.

Genes: B461_RS15120, B461_RS08465, B461_RS10265